chitin degradation to ethanol in Limosilactobacillus reuteri
Subsystem of I49 (AGStecher/OMM12-Resource), a genome-scale metabolic model of Limosilactobacillus reuteri. It holds 5 reactions and 1 gene.

1. (S)-malate:NAD+ oxidoreductase (decarboxylating) (rxn00159_c0), EC 1.1.1.38
   NAD + L-Malate => CO2 + Pyruvate + NADH  (cytosol)
   Genes: QQR14204_1

2. oxaloacetate carboxy-lyase (pyruvate-forming) (rxn00162_c0), EC 1.1.1.38
   H+ + Oxaloacetate => CO2 + Pyruvate  (cytosol)

3. Acetate:CoA ligase (AMP-forming) (rxn00175_c0), EC 6.2.1.1
   ATP + CoA + Acetate => PPi + H+ + AMP + Acetyl-CoA  (cytosol)

4. ATP:acetate adenylyltransferase (rxn00226_c0), EC 6.2.1.1
   ATP + Acetate => PPi + Acetyl adenylate  (cytosol)

5. acetyl adenylate:CoA acetyltransferase (rxn00176_c0), EC 6.2.1.1
   CoA + Acetyl adenylate => H+ + AMP + Acetyl-CoA  (cytosol)